AA5 (Toepfer-Lab/C7-maize-syncom): Lipopolysaccharide Biosynthesis / Recycling
Organism: an organism or community that the file does not name
11 reactions and 11 genes.
The model file names no subsystems; reactions are grouped by the subsystem or pathway that their identifiers have in BiGG, VMH, KEGG or MetaCyc, so a group may be only a fragment of its pathway.

reaction | equation | compartment | EC | gene rule | PMID
3-deoxy -D-manno-octulosonic -acid 8-phosphate synthase | D-Arabinose 5-phosphate + H2O + Phosphoenolpyruvate -> 3-Deoxy-D-manno-octulosonate 8-phosphate + Phosphate | cytosol | 2.5.1.55 | WP_079241809.1 | -
3-deoxy-manno-octulosonate-8-phosphatase | H2O + 3-Deoxy-D-manno-octulosonate 8-phosphate -> 3-Deoxy-D-manno-2-octulosonate + Phosphate | cytosol | 3.1.3.45 | WP_034694018.1 | -
3-deoxy-manno-octulosonate cytidylyltransferase | CTP + 3-Deoxy-D-manno-2-octulosonate -> CMP-3-deoxy-D-manno-octulosonate + Diphosphate | cytosol | 2.7.7.38 | WP_079241825.1 | -
3-deoxy-D-manno-octulosonic acid transferase | CMP-3-deoxy-D-manno-octulosonate + 2,3,2'3'-Tetrakis(beta-hydroxymyristoyl)-D-glucosaminyl-1,6-beta-D-glucosamine 1,4'-bisphosphate -> CMP + H+ + KDO-lipid IV(A) | cytosol | 2.4.99.12 | WP_079243331.1 | -
3-deoxy-D-manno-octulosonic acid transferase | CMP-3-deoxy-D-manno-octulosonate + KDO-lipid IV(A) -> CMP + H+ + KDO(2)-lipid IV(A) | cytosol | 2.4.99.13 | WP_079243331.1 | -
UDP-N-acetylglucosamine acyltransferase | (R)-3-Hydroxytetradecanoyl-[acyl-carrier protein] + UDP-N-acetyl-D-glucosamine <-> Acyl carrier protein + UDP-3-O-(3-hydroxytetradecanoyl)-N-acetylglucosamine | cytosol | 2.3.1.129 | WP_002976354.1 or WP_062674059.1 | -
UDP-3-O-acetylglucosamine deacetylase | H2O + UDP-3-O-(3-hydroxytetradecanoyl)-N-acetylglucosamine -> Acetate + UDP-3-O-(3-hydroxytetradecanoyl)-D-glucosamine | cytosol | 3.5.1.108 | - | -
UDP-3-O-(3-hydroxymyristoyl)glucosamine acyltransferase | (R)-3-Hydroxytetradecanoyl-[acyl-carrier protein] + UDP-3-O-(3-hydroxytetradecanoyl)-D-glucosamine -> Acyl carrier protein + H+ + UDP-2,3-bis(3-hydroxytetradecanoyl)glucosamine | cytosol | 2.3.1.191 | WP_062674061.1 or WP_079242905.1 | -
Lipid A disaccaride synthase | 2,3-Bis(3-hydroxytetradecanoyl)-beta-D-glucosaminyl 1-phosphate + UDP-2,3-bis(3-hydroxytetradecanoyl)glucosamine -> H+ + Lipid A Disaccharide + UDP | cytosol | 2.4.1.182 | WP_079243307.1 | -
Tetraacyldisaccharide 4'kinase | ATP + Lipid A Disaccharide -> ADP + H+ + 2,3,2'3'-Tetrakis(beta-hydroxymyristoyl)-D-glucosaminyl-1,6-beta-D-glucosamine 1,4'-bisphosphate | cytosol | 2.7.1.130 | WP_079243242.1 | -
UDP-sugar hydrolase | H2O + UDP-2,3-bis(3-hydroxytetradecanoyl)glucosamine -> 2 H+ + 2,3-Bis(3-hydroxytetradecanoyl)-beta-D-glucosaminyl 1-phosphate + UMP | cytosol | 3.6.1.54 | WP_079243019.1 | -

Genes: WP_079241825.1, WP_034694018.1, WP_079241809.1, WP_079243307.1, WP_079243331.1, WP_079243242.1, WP_062674061.1, WP_079242905.1, WP_002976354.1, WP_062674059.1, WP_079243019.1